Amino sugar and nucleotide sugar metabolism in Lactobacillus johnsonii
Subsystem of Lactobacillus johnsonii strain UMNLJ94 (Tjmoutinho/Lactobacillus), a genome-scale metabolic model of Lactobacillus johnsonii. It holds 15 reactions and 14 genes.
The model file names no subsystems; reactions are grouped by the subsystem or pathway that their identifiers have in BiGG, VMH, KEGG or MetaCyc, so a group may be only a fragment of its pathway.

1. CDP-3,6-dideoxy-D-glucose 2-epimerase, EC 5.1.3.10
   CDPparatose <=> CDPtyvelose  (cytosol)
   Genes: 33959_._347_._peg_._1441

2. N-Acetyl-D-glucosamine-6-phosphate amidohydrolase, EC 3.5.1.25
   H2O + N-Acetyl-D-glucosamine 6-phosphate <=> Acetate + D-Glucosamine phosphate  (cytosol)
   Genes: 33959_._347_._peg_._570

3. D-glucosamine-6-phosphate aminohydrolase (ketol isomerizing), EC 3.5.99.6
   H2O + D-Glucosamine phosphate => NH3 + D-fructose-6-phosphate  (cytosol)
   Genes: 33959_._347_._peg_._107 or 33959_._347_._peg_._1743

4. D-Glucosamine 1-phosphate 1,6-phosphomutase, EC 5.4.2.10
   D-Glucosamine1-phosphate <=> D-Glucosamine phosphate  (cytosol)
   Genes: 33959_._347_._peg_._1706

5. UTP:alpha-D-xylose-1-phosphate uridylyltransferase, EC 2.7.7.11
   UTP + alpha-D-Xylose 1-phosphate <=> PPi + H+ + UDP-xylose  (cytosol)
   Genes: 33959_._347_._peg_._1245

6. N-Acetyl-D-glucosamine 6-phosphate 2-epimerase, EC 5.1.3.9
   N-Acetyl-D-glucosamine 6-phosphate <=> N-Acetylmannosamine 6-phosphate  (cytosol)
   Genes: 33959_._347_._peg_._144

7. ATP:N-acyl-D-mannosamine 6-phosphotransferase, EC 2.7.1.60
   ATP + N-Acetyl-D-mannosamine <=> ADP + H+ + N-Acetylmannosamine 6-phosphate  (cytosol)
   Genes: 33959_._347_._peg_._703

8. UDP-N-acetylmuramate:NADP+ oxidoreductase, EC 1.1.1.158, 1.3.1.98
   NADP + UDP-MurNAc <=> NADPH + H+ + UDP-N-acetylglucosamine enolpyruvate  (cytosol)
   Genes: 33959_._347_._peg_._1713

9. Phosphoenolpyruvate:UDP-N-acetyl-D-glucosamine 1-carboxyvinyl-transferase, EC 2.5.1.7
   UDP-N-acetylglucosamine + Phosphoenolpyruvate <=> Phosphate + UDP-N-acetylglucosamine enolpyruvate  (cytosol)
   Genes: 33959_._347_._peg_._732

10. Acetyl-CoA:D-glucosamine-1-phosphate N-acetyltransferase, EC 2.3.1.157
   Acetyl-CoA + D-Glucosamine1-phosphate => CoA + H+ + N-Acetyl-D-glucosamine1-phosphate  (cytosol)
   Genes: 33959_._347_._peg_._716 and 33959_._347_._peg_._716

11. UTP:N-acetyl-alpha-D-glucosamine-1-phosphate uridylyltransferase, EC 2.7.7.23
   UTP + N-Acetyl-D-glucosamine1-phosphate <=> PPi + UDP-N-acetylglucosamine  (cytosol)
   Genes: 33959_._347_._peg_._716 and 33959_._347_._peg_._716

12. UDP-N-acetyl-D-glucosamine 2-epimerase, EC 3.2.1.183, 5.1.3.14
   H2O + UDP-N-acetylglucosamine => UDP + N-Acetyl-D-mannosamine  (cytosol)
   Genes: 33959_._347_._peg_._1441

13. UDP-N-acetyl-D-glucosamine 4-epimerase, EC 5.1.3.2, 5.1.3.7
   UDP-N-acetylglucosamine <=> UDP-N-acetyl-D-galactosamine  (cytosol)
   Genes: 33959_._347_._peg_._783 or 33959_._347_._peg_._813

14. UDP-N-acetyl-D-glucosamine 2-epimerase, EC 5.1.3.14
   UDP-N-acetylglucosamine <=> UDP-N-acetyl-D-mannosamine  (cytosol)
   Genes: 33959_._347_._peg_._1441

15. ATP:D-galacturonate 1-phosphotransferase, EC 2.7.1.44
   ATP + D-Galacturonate <=> ADP + H+ + D-Galacturonate 1-phosphate  (cytosol)
   Genes: 33959_._347_._peg_._457

Genes: 33959_._347_._peg_._1441, 33959_._347_._peg_._783, 33959_._347_._peg_._813, 33959_._347_._peg_._570, 33959_._347_._peg_._1245, 33959_._347_._peg_._703, 33959_._347_._peg_._107, 33959_._347_._peg_._1743, 33959_._347_._peg_._144, 33959_._347_._peg_._1713, 33959_._347_._peg_._732, 33959_._347_._peg_._716, 33959_._347_._peg_._457, 33959_._347_._peg_._1706